# Biosynthesis of nucleotide sugars - Purpureocillium lilacinum
KEGG pathway plj01250
Organism: Purpureocillium lilacinum (Eukaryotes > Fungi > Ascomycetes > Sordariomycetes)
Genes are placed on KEGG's reference pathway by orthology. The organism may not use every step.
Class: Pathway map

UDP-GlcNAc biosynthesis, eukaryotes, Fru-6P => UDP-GlcNAc (module M00892, complete in this genome)
1. D-Fructose 6-phosphate => D-Glucosamine 6-phosphate. L-Glutamine + D-Fructose 6-phosphate <=> L-Glutamate + D-Glucosamine 6-phosphate (R00768, EC 2.6.1.16). Catalysed by glutamine---fructose-6-phosphate transaminase (isomerizing): PLICBS_007103 (28885548).
2. D-Glucosamine 6-phosphate => N-Acetyl-D-glucosamine 6-phosphate. Acetyl-CoA + D-Glucosamine 6-phosphate <=> CoA + N-Acetyl-D-glucosamine 6-phosphate (R02058, EC 2.3.1.4). Catalysed by glucosamine-phosphate N-acetyltransferase: PLICBS_003948 (28891887), PLICBS_006356 (28893612).
3. N-Acetyl-D-glucosamine 6-phosphate <=> N-Acetyl-alpha-D-glucosamine 1-phosphate (R08193, EC 5.4.2.3). Catalysed by phosphoacetylglucosamine mutase: PLICBS_007171 (28885633).
4. N-Acetyl-alpha-D-glucosamine 1-phosphate => UDP-N-acetyl-alpha-D-glucosamine. UTP + N-Acetyl-alpha-D-glucosamine 1-phosphate <=> Diphosphate + UDP-N-acetyl-alpha-D-glucosamine (R00416, EC 2.7.7.23). Catalysed by UDP-N-acetylglucosamine/UDP-N-acetylgalactosamine diphosphorylase: PLICBS_004470 (28891232).

UDP-Glc biosynthesis, Glc => UDP-Glc (module M00549, complete in this genome)
1. alpha-D-Glucose => alpha-D-Glucose 6-phosphate. ATP + alpha-D-Glucose <=> ADP + alpha-D-Glucose 6-phosphate (R01786, EC 2.7.1.1). Catalysed by hexokinase: PLICBS_001616 (28882347), PLICBS_006086 (28884888), PLICBS_002458 (28887185), PLICBS_006402 (28892572).
2. alpha-D-Glucose 6-phosphate => D-Glucose 1-phosphate. D-Glucose 1-phosphate <=> alpha-D-Glucose 6-phosphate (R00959, EC 5.4.2.2). Catalysed by phosphoglucomutase: PLICBS_002579 (28887319).
3. D-Glucose 1-phosphate => UDP-glucose. UTP + D-Glucose 1-phosphate <=> Diphosphate + UDP-glucose (R00289, EC 2.7.7.9). Catalysed by UTP--glucose-1-phosphate uridylyltransferase: PLICBS_002439 (28887161).

GDP-Man biosynthesis, Man => GDP-Man (module M01015, complete in this genome)
1. D-Mannose => D-Mannose 6-phosphate. ATP + D-Mannose <=> ADP + D-Mannose 6-phosphate (R01326, EC 2.7.1.1). Catalysed by hexokinase: PLICBS_001616, PLICBS_006086, PLICBS_002458, PLICBS_006402.
2. D-Mannose 6-phosphate <=> D-Mannose 1-phosphate (R01818, EC 5.4.2.8). Catalysed by phosphomannomutase: PLICBS_002685 (90642710).
3. D-Mannose 1-phosphate => GDP-mannose. GTP + D-Mannose 1-phosphate <=> Diphosphate + GDP-mannose (R00885, EC 2.7.7.13). Catalysed by mannose-1-phosphate guanylyltransferase: PLICBS_007855 (28886376), PLICBS_010567 (28891349).

UDP-Gal biosynthesis, Gal => UDP-Gal (module M00554, complete in this genome)
1. alpha-D-Galactose => alpha-D-Galactose 1-phosphate. ATP + alpha-D-Galactose <=> ADP + alpha-D-Galactose 1-phosphate (R01092, EC 2.7.1.6). Catalysed by galactokinase: PLICBS_006855 (28885283).
2. alpha-D-Galactose 1-phosphate => UDP-alpha-D-galactose. UDP-glucose + alpha-D-Galactose 1-phosphate <=> D-Glucose 1-phosphate + UDP-alpha-D-galactose (R00955, EC 2.7.7.12). Catalysed by UDPglucose--hexose-1-phosphate uridylyltransferase: PLICBS_000449 (28883603).

UDP-Galf biosynthesis, UDP-Glc => UDP-Galf (module M01004, complete in this genome)
1. UDP-glucose <=> UDP-alpha-D-galactose (R00291, EC 5.1.3.2). Catalysed by UDP-glucose 4-epimerase: PLICBS_000425 (28883632).
2. UDP-alpha-D-galactose <=> UDP-alpha-D-galactofuranose (R00505, EC 5.4.99.9). Catalysed by UDP-galactopyranose mutase: PLICBS_008532 (28888984).

UDP-L-Rha biosynthesis, UDP-Glc => UDP-L-Rha (module M01021, partly present)
1. UDP-glucose => UDP-4-dehydro-6-deoxy-D-glucose. Reaction R00293. No gene is listed for this step.
2. UDP-4-dehydro-6-deoxy-D-glucose <=> UDP-4-keto-rhamnose (R08704, EC 1.1.1.-, 5.1.3.-). Catalysed by 3,5-epimerase/4-reductase: PLICBS_007579 (28886078), PLICBS_004198 (28892136).
3. UDP-4-keto-rhamnose => UDP-L-rhamnose. UDP-4-keto-rhamnose + NADPH + H+ <=> UDP-L-rhamnose + NADP+ (R08705, EC 1.1.1.-). Catalysed by 3,5-epimerase/4-reductase: PLICBS_007579, PLICBS_004198.

Further reactions
D-Fructose 6-phosphate <=> D-Mannose 6-phosphate. D-Mannose 6-phosphate <=> D-Fructose 6-phosphate (R00772, EC 5.3.1.8). Catalysed by mannose-6-phosphate isomerase: PLICBS_001865 (28886517), PLICBS_001191 (90642606).
N-Acetyl-alpha-D-galactosamine 1-phosphate => UDP-N-acetyl-D-galactosamine. UTP + N-Acetyl-alpha-D-galactosamine 1-phosphate <=> Diphosphate + UDP-N-acetyl-D-galactosamine (R10183, EC 2.7.7.83). Catalysed by UDP-N-acetylglucosamine/UDP-N-acetylgalactosamine diphosphorylase: PLICBS_004470.
UDP-glucose => UDP-glucuronate. UDP-glucose + H2O + 2 NAD+ <=> UDP-glucuronate + 2 NADH + 2 H+ (R00286, EC 1.1.1.22). Catalysed by UDPglucose 6-dehydrogenase: PLICBS_004776 (28890895).
myo-Inositol => D-Glucuronate. myo-Inositol + Oxygen <=> D-Glucuronate + H2O (R01184, EC 1.13.99.1). Catalysed by inositol oxygenase: PLICBS_006840 (28885269).
alpha-D-Glucose 6-phosphate <=> D-Fructose 6-phosphate (R13199, EC 5.3.1.9). Catalysed by glucose-6-phosphate isomerase: PLICBS_000340 (28883722).
D-Fructose => D-Fructose 6-phosphate. ATP + D-Fructose <=> ADP + D-Fructose 6-phosphate (R00760, EC 2.7.1.1). Catalysed by hexokinase: PLICBS_001616, PLICBS_006086, PLICBS_002458, PLICBS_006402.
D-Glucosamine => D-Glucosamine 6-phosphate. ATP + D-Glucosamine <=> ADP + D-Glucosamine 6-phosphate (R01961, EC 2.7.1.1). Catalysed by hexokinase: PLICBS_001616, PLICBS_006086, PLICBS_002458, PLICBS_006402.

Modules complete in this genome
UDP-Glc biosynthesis, Glc => UDP-Glc (M00549)
UDP-Gal biosynthesis, Gal => UDP-Gal (M00554)
UDP-GlcNAc biosynthesis, eukaryotes, Fru-6P => UDP-GlcNAc (M00892)
UDP-Galf biosynthesis, UDP-Glc => UDP-Galf (M01004)
GDP-Man biosynthesis, Man => GDP-Man (M01015)
GDP-Man biosynthesis, Fru-6P => GDP-Man (M01000)
